One subsystem of P2_A5 (Mvgnu/glyclact), a genome-scale metabolic model of an organism or community that the file does not name: 6 reactions and 5 genes.
The model file names no subsystems; reactions are grouped by the subsystem or pathway that their identifiers have in BiGG, VMH, KEGG or MetaCyc, so a group may be only a fragment of its pathway.

reaction | equation | compartment | EC | gene rule | PMID
Deoxyadenosine kinase | ATP + Deoxyadenosine => ADP + DAMP + H+ | cytosol | 2.7.1.145, 2.7.1.74, 2.7.1.76 | AIJAFFKC_00548 or AIJAFFKC_02179 | -
Deoxyguanosine kinase | ATP + Deoxyguanosine => ADP + DGMP + H+ | cytosol | 2.7.1.113, 2.7.1.145, 2.7.1.74 | AIJAFFKC_00548 or AIJAFFKC_02179 | -
GDPDPKE | ATP + GTP + 6 H+ => AMP + PppGpp | cytosol | - | AIJAFFKC_03161 | -
GDTPR | H2O + PppGpp => 8 H+ + Phosphate + Guanosine 3',5'-bis(diphosphate) | cytosol | - | AIJAFFKC_03161 | -
Ribosylpyrimidine nucleosidase | Guanosine + H2O => Guanine + D-Ribose | cytosol | 3.2.2.1, 3.2.2.8 | AIJAFFKC_02277 | -
Nucleoside diphosphate kinase  ATPIDP | ATP + IDP <=> ADP + ITP | cytosol | 2.7.4.6 | AIJAFFKC_01819 | -

Genes: AIJAFFKC_00548, AIJAFFKC_02179, AIJAFFKC_03161, AIJAFFKC_02277, AIJAFFKC_01819

Subsystem: Purine metabolism